Mismatch repair - Mycoplasmoides genitalium M6320
KEGG pathway mgx03430
Organism: Mycoplasmoides genitalium M6320 (Prokaryotes > Bacteria > Mycoplasmatota > Mycoplasmoides)
Derived from the reference map by orthology, which does not show that the pathway is active here.
Class: Genetic Information Processing > Replication and repair

DNA mismatch repair (MMR) is a highly conserved biological pathway that plays a key role in maintaining genomic stability. MMR corrects DNA mismatches generated during DNA replication, thereby preventing mutations from becoming permanent in dividing cells. MMR also suppresses homologous recombination and was recently shown to play a role in DNA damage signaling. Defects in MMR are associated with genome-wide instability, predisposition to certain types of cancer including HNPCC, resistance to certain chemotherapeutic agents, and abnormalities in meiosis and sterility in mammalian systems. The Escherichia coli MMR pathway has been extensively studied and is well characterized. In E. coli, the mismatch-activated MutS-MutL-ATP complex licenses MutH to incise the nearest unmethylated GATC sequence. UvrD and an exonuclease generate a gap. This gap is filled by pol III and DNA ligase. The GATC sites are then methylated by Dam. Several human MMR proteins have been identified based on their homology to E. coli MMR proteins. These include human homologs of MutS and MutL. Although E. coli MutS and MutL proteins are homodimers, human MutS and MutL homologs are heterodimers. The role of hemimethylated dGATC sites as a signal for strand discrimination is not conserved from E. coli to human. Human MMR is presumed to be nick-directed in vivo, and is thought to discriminate daughter and template strands using a strand-specific nick.

## Genes
* CM1_01450: UvrD/REP helicase [K03657; EC 5.6.2.4]
* CM1_00535: single-strand binding protein family [K03111]
* CM1_01575: DNA polymerase III subunit alpha [K02337; EC 2.7.7.7]
* CM1_00145: DNA polymerase III PolC [K03763; EC 2.7.7.7]
* CM1_00005: DNA polymerase III subunit beta [K02338; EC 2.7.7.7]
* CM1_02525: DNA polymerase III subunits gamma/tau [K02343; EC 2.7.7.7]
* CM1_01895: DNA polymerase III subunit delta [K02340; EC 2.7.7.7]
* CM1_00035: DNA polymerase III subunit delta' [K02341; EC 2.7.7.7]
* CM1_01505: DNA ligase, NAD-dependent [K01972; EC 6.5.1.2]
